Nucleotide Metabolism in an organism or community that the file does not name
Subsystem of JX_bin_40_pep (JianfengLiu1/Biohydrogen_GEMs_iMeta), a genome-scale metabolic model of an organism or community that the file does not name. It holds 11 reactions and 3 genes.
The model file names no subsystems; reactions are grouped by the subsystem or pathway that their identifiers have in BiGG, VMH, KEGG or MetaCyc, so a group may be only a fragment of its pathway.

- AMP + Inorganic triphosphate <-> ADP + Diphosphate in the cytosol. Adenylate kinase (Inorganic triphosphate) (EC 2.7.4.3), encoded by JX_bin_40_GM000953.
- AMP + Inorganic triphosphate <-> ADP + Diphosphate in the cytosol. Adenylate kinase (Inorganic triphosphate), encoded by JX_bin_40_GM000953.
- ADPribose + H2O -> AMP + Alpha-D-Ribose 5-phosphate + 2 H+ in the cytosol. ADPribose diphosphatase, encoded by JX_bin_40_GM000518.
- Cytidine + DTTP <-> CMP + DTDP + H+ in the cytosol. DTTP cytidine 5'-phosphotransferase, no gene assigned.
- DTTP + NAD+ <-> DTDP + NADP+ + H+ in the cytosol. NAD kinase dTTP, no gene assigned.
- CMP + H2O + H+ -> Ammonium + UMP in the cytosol. CMP deaminase (EC 3.5.4.12), no gene assigned.
- ATP + Ammonium + UTP -> ADP + CTP + 2 H+ + Phosphate in the cytosol. CTP synthase  NH3 (EC 6.3.4.2), encoded by JX_bin_40_GM000406.
- Phosphate + Xanthosine <-> Alpha-D-Ribose 1-phosphate + Xanthine in the cytosol. Purine-nucleoside phosphorylase (Xanthosine), no gene assigned.
- Cytidine + Phosphate <-> Cytosine + Alpha-D-Ribose 1-phosphate in the cytosol. Pyrimidine-nucleoside phosphorylase (cytosine), no gene assigned.
- Uridine + UTP -> UDP + UMP + H+ in the cytosol. UTP uridine 5'-phosphotransferase, no gene assigned.
- (S)-Dihydroorotate + NAD+ -> H+ + NADH + Orotate in the cytosol. Dihydoorotic acid dehydrogenase NAD, no gene assigned.

Genes: JX_bin_40_GM000953, JX_bin_40_GM000518, JX_bin_40_GM000406